Cardiolipin Biosynthesis CL(18:4(6Z,9Z,12Z,15Z)/16:1(9Z)/18:2(9Z,12Z)/16:0) (SMP0297403)

Organism: Mus musculus
Category: Metabolite Pathway / Metabolic

Summary
Cardiolipin (CL) is an important component of the inner mitochondrial membrane where it constitutes about 20% of the total lipid composition. It is essential for the optimal function of numerous enzymes that are involved in mitochondrial energy metabolism (Wikipedia). Cardiolipin biosynthesis occurs mainly in the mitochondria, but there also exists an alternative synthesis route for CDP-diacylglycerol that takes place in the endoplasmic reticulum. This second route may supplement this pathway. All membrane-localized enzymes are coloured dark green in the image. First, dihydroxyacetone phosphate (or glycerone phosphate) from glycolysis is used by the cytosolic enzyme glycerol-3-phosphate dehydrogenase [NAD(+)] to synthesize sn-glycerol 3-phosphate. Second, the mitochondrial outer membrane enzyme glycerol-3-phosphate acyltransferase esterifies an acyl-group to the sn-1 position of sn-glycerol 3-phosphate to form 1-acyl-sn-glycerol 3-phosphate (lysophosphatidic acid or LPA). Third, the enzyme 1-acyl-sn-glycerol-3-phosphate acyltransferase converts LPA into phosphatidic acid (PA or 1,2-diacyl-sn-glycerol 3-phosphate) by esterifying an acyl-group to the sn-2 position of the glycerol backbone. PA is then transferred to the inner mitochondrial membrane to continue cardiolipin synthesis. Fourth, magnesium-dependent phosphatidate cytidylyltransferase catalyzes the conversion of PA into CDP-diacylglycerol. Fifth, CDP-diacylglycerol--glycerol-3-phosphate 3-phosphatidyltransferase synthesizes phosphatidylglycerophosphate (PGP). Sixth, phosphatidylglycerophosphatase and protein-tyrosine phosphatase dephosphorylates PGP to form phosphatidylglycerol (PG). Last, cardiolipin synthase catalyzes the synthesis of cardiolipin by transferring a phosphatidyl group from a second CDP-diacylglycerol to PG. It requires a divalent metal cation cofactor.

References
PMID 3027100, PMID 3755721, PMID 3015943, PMID 1721057, PMID 16682971, PMID 16141072